Sporosarcina_sp_MAG_02_testmultiplegenomes (TheMEMOLab/SalmonMicrobialGenomeAtlas_SMGA): Thiamine metabolism
Organism: an organism or community that the file does not name
9 reactions and 10 genes.
The model file names no subsystems; reactions are grouped by the subsystem or pathway that their identifiers have in BiGG, VMH, KEGG or MetaCyc, so a group may be only a fragment of its pathway.

1. ATP thiamine diphosphotransferase, EC 2.7.6.2
   ATP + Thiamin => H+ + Thiamine diphosphate + AMP  (cytosol)
   Genes: Sporosarcina_sp._MAG_02__testmultiplegenomes.RAST.CDS.2169

2. ATP 4 amino 5 hydroxymethyl 2 methylpyrimidine 5 phosphotransferase, EC 2.7.1.49
   ATP + 4-Amino-5-hydroxymethyl-2-methylpyrimidine => H+ + ADP + 4-Amino-2-methyl-5-phosphomethylpyrimidine  (cytosol)
   Genes: Sporosarcina_sp._MAG_02__testmultiplegenomes.RAST.CDS.757 or Sporosarcina_sp._MAG_02__testmultiplegenomes.RAST.CDS.2038

3. ATP 4 amino 2 methyl 5 phosphomethylpyrimidine phosphotransferase, EC 2.7.4.7
   ATP + H+ + 4-Amino-2-methyl-5-phosphomethylpyrimidine => ADP + 2-Methyl-4-amino-5-hydroxymethylpyrimidine diphosphate  (cytosol)
   Genes: Sporosarcina_sp._MAG_02__testmultiplegenomes.RAST.CDS.757 or Sporosarcina_sp._MAG_02__testmultiplegenomes.RAST.CDS.2038

4. 2 methyl 4 amino 5 hydroxymethylpyrimidine diphosphate 4 methyl 5 2 phosphoethyl thiazole 2 methyl 4 aminopyridine 5 methenyltransferase, EC 2.5.1.3
   4-Methyl-5-(2-phosphoethyl)-thiazole + 2-Methyl-4-amino-5-hydroxymethylpyrimidine diphosphate => Diphosphate + Thiamin monophosphate  (cytosol)
   Genes: Sporosarcina_sp._MAG_02__testmultiplegenomes.RAST.CDS.368

5. thiamine phosphate diphosphorylase, EC 2.5.1.3
   2 H+ + 2-Methyl-4-amino-5-hydroxymethylpyrimidine diphosphate + 2-(2-Carboxy-4-methylthiazol-5-yl)ethyl phosphate => Diphosphate + CO2 + Thiamin monophosphate  (cytosol)
   Genes: Sporosarcina_sp._MAG_02__testmultiplegenomes.RAST.CDS.368

6. thiC gene name, EC 4.1.99.17
   S-Adenosyl-L-methionine + 5-amino-1-(5-phospho-D-ribosyl)imidazole <=> H+ + L-Methionine + Formate + 4-Amino-2-methyl-5-phosphomethylpyrimidine + 5'-Deoxyadenosine + Carbon monoxide  (cytosol)
   Genes: Sporosarcina_sp._MAG_02__testmultiplegenomes.RAST.CDS.2272 or Sporosarcina_sp._MAG_02__testmultiplegenomes.RAST.CDS.14

7. ATP 4 methyl 5 2 hydroxyethyl thiazole 2 phosphotransferase, EC 2.7.1.50
   ATP + 4-Methyl-5-(2-hydroxyethyl)-thiazole => H+ + ADP + 4-Methyl-5-(2-phosphoethyl)-thiazole  (cytosol)
   Genes: Sporosarcina_sp._MAG_02__testmultiplegenomes.RAST.CDS.756

8. 1 Deoxy D xylulose 5 phosphate pyruvate lyase carboxylating, EC 2.2.1.7
   H+ + Pyruvate + Glyceraldehyde 3-phosphate => CO2 + 1-deoxy-D-xylulose 5-phosphate  (cytosol)
   Genes: Sporosarcina_sp._MAG_02__testmultiplegenomes.RAST.CDS.2435 or Sporosarcina_sp._MAG_02__testmultiplegenomes.RAST.CDS.2237

9. glycine oxidase, EC 1.4.3.19
   O2 + Glycine => Hydrogen peroxide + imogly  (cytosol)
   Genes: Sporosarcina_sp._MAG_02__testmultiplegenomes.RAST.CDS.369

Genes: Sporosarcina_sp._MAG_02__testmultiplegenomes.RAST.CDS.2169, Sporosarcina_sp._MAG_02__testmultiplegenomes.RAST.CDS.368, Sporosarcina_sp._MAG_02__testmultiplegenomes.RAST.CDS.757, Sporosarcina_sp._MAG_02__testmultiplegenomes.RAST.CDS.2038, Sporosarcina_sp._MAG_02__testmultiplegenomes.RAST.CDS.756, Sporosarcina_sp._MAG_02__testmultiplegenomes.RAST.CDS.2435, Sporosarcina_sp._MAG_02__testmultiplegenomes.RAST.CDS.2237, Sporosarcina_sp._MAG_02__testmultiplegenomes.RAST.CDS.2272, Sporosarcina_sp._MAG_02__testmultiplegenomes.RAST.CDS.14, Sporosarcina_sp._MAG_02__testmultiplegenomes.RAST.CDS.369